Tyrosine, Tryptophan, and Phenylalanine Metabolism in Streptococcus pyogenes
Subsystem of mmc4 (jimkell/mostSandbox), a genome-scale metabolic model of Streptococcus pyogenes. It holds 5 reactions and 5 genes.
The model file names no subsystems; reactions are grouped by the subsystem or pathway that their identifiers have in BiGG, VMH, KEGG or MetaCyc, so a group may be only a fragment of its pathway.

1. 3-dehydroquinate synthase, EC 4.2.3.4
   2-Dehydro-3-deoxy-D-arabino-heptonate 7-phosphate -> 3-Dehydroquinate + Phosphate  (cytosol)
   Genes: Spy49_1221

2. shikimate kinase, EC 2.7.1.71
   ATP + Shikimate -> ADP + H+ + Shikimate 5-phosphate  (cytosol)
   Genes: Spy49_1074c

3. 3-phosphoshikimate 1-carboxyvinyltransferase, EC 2.5.1.19
   Phosphoenolpyruvate + Shikimate 5-phosphate <-> 5-O-(1-Carboxyvinyl)-3-phosphoshikimate + Phosphate  (cytosol)
   Genes: Spy49_1075c

4. chorismate synthase, EC 4.2.3.5
   5-O-(1-Carboxyvinyl)-3-phosphoshikimate -> Chorismate + Phosphate  (cytosol)
   Genes: Spy49_0635

5. chorismate mutase, EC 5.4.99.5
   Chorismate -> Prephenate  (cytosol)
   Genes: Spy49_0556

Genes: Spy49_1221, Spy49_1075c, Spy49_1074c, Spy49_0635, Spy49_0556